pyrimidine deoxyribonucleotides de novo biosynthesis III in an organism or community that the file does not name
Subsystem of GCF_000154205.1_ASM15420v1_genomic (zimmmermann-kogadeeva-group/GEMsembler), a genome-scale metabolic model of an organism or community that the file does not name. It holds 33 reactions and 31 genes.

reaction | equation | compartment | EC | gene rule | PMID
ATP phosphohydrolase (protein-secreting) | H2O + ATP → H+ + ADP + Phosphate | cytosol | 7.6.2.2, 3.6.3.44 | (NZ_DS362220.1_156118_154391 or NZ_DS362220.1_280963_281724 or NZ_DS362223.1_8180_8917 or NZ_DS362234.1_57484_58146 or NZ_DS362239.1_44210_42375 or NZ_DS362241.1_88526_86976 or NZ_DS362242.1_94551_96146 or NZ_DS362243.1_160065_160736 or NZ_DS362244.1_148924_150549 or NZ_DS362244.1_50205_51776 or NZ_DS362244.1_131730_131065 or NZ_DS362245.1_74772_73180 or NZ_DS362247.1_6200_5442 or NZ_DS362249.1_342942_341128 or NZ_DS362249.1_114550_113810 or NZ_DS362249.1_32964_32311) and (NZ_DS362236.1_14034_11236 or NZ_DS362240.1_78205_75455) and (NZ_DS362243.1_3359_5104 or NZ_DS362246.1_82022_80523) and NZ_DS362243.1_26043_24772 and (NZ_DS362243.1_5254_6573 or NZ_DS362246.1_86974_85475) and (NZ_DS362243.1_2500_3336 or NZ_DS362246.1_80329_79448) and NZ_DS362243.1_1893_2480 and NZ_DS362244.1_145035_143977 and NZ_DS362246.1_138161_137496 | -
NAD+ phosphohydrolase | H2O + NAD → 2 H+ + AMP + Nicotinamide ribonucleotide | cytosol | 3.6.1.9, 3.6.1.19 | NZ_DS362240.1_132737_133306 or NZ_DS362248.1_102322_101891 | -
ATP:2'-deoxy-5-hydroxymethylcytidine-5'-diphosphate phosphotransferase | ATP + 2'-Deoxy-5-hydroxymethylcytidine-5'-diphosphate ⇌ ADP + 2'-Deoxy-5-hydroxymethylcytidine-5'-triphosphate | cytosol | 2.7.4.6 | - | -
ATP:UDP phosphotransferase | ATP + UDP ⇌ ADP + UTP | cytosol | 2.7.4.6 | - | -
Uridine triphosphate pyrophosphohydrolase | H2O + UTP → 2 H+ + PPi + UMP | cytosol | 3.6.1.9, 3.6.1.19 | NZ_DS362240.1_132737_133306 or NZ_DS362248.1_102322_101891 | -
FAD nucleotidohydrolase | H2O + FAD → 2 H+ + AMP + FMN | cytosol | 3.6.1.9, 3.6.1.19 | NZ_DS362240.1_132737_133306 or NZ_DS362248.1_102322_101891 | -
UDP-glucose glucophosphohydrolase | H2O + UDP-glucose → 2 H+ + UMP + Glucose-1-phosphate | cytosol | 3.6.1.9, 3.6.1.19 | NZ_DS362240.1_132737_133306 or NZ_DS362248.1_102322_101891 | -
ATP:GDP phosphotransferase | ATP + GDP ⇌ ADP + GTP | cytosol | 2.7.4.6 | - | -
ATP:nucleoside-diphosphate phosphotransferase | ATP + NDP ⇌ ADP + NTP | cytosol | 2.7.4.6 | - | -
GTP diphosphohydrolase (diphosphate-forming) | H2O + GTP → 2 H+ + PPi + GMP | cytosol | 3.6.1.9, 3.6.1.19 | NZ_DS362240.1_132737_133306 or NZ_DS362248.1_102322_101891 | -
3'-phosphoadenylyl-sulfate sulfohydrolase | H2O + 3-phosphoadenylylsulfate → 2 H+ + Adenosine 3-5-bisphosphate + Sulfate | cytosol | 3.6.1.9, 3.6.1.19 | NZ_DS362240.1_132737_133306 or NZ_DS362248.1_102322_101891 | -
ATP:CDP phosphotransferase | ATP + CDP ⇌ ADP + CTP | cytosol | 2.7.4.6 | - | -
ATP:IDP phosphotransferase | ATP + IDP ⇌ ADP + ITP | cytosol | 2.7.4.6 | - | -
Inosine 5'-triphosphate pyrophosphohydrolase | H2O + ITP → 2 H+ + PPi + IMP | cytosol | 3.6.1.9, 3.6.1.19 | NZ_DS362240.1_132737_133306 or NZ_DS362248.1_102322_101891 | -
ATP:dTDP phosphotransferase | ATP + dTDP ⇌ ADP + TTP | cytosol | 2.7.4.6 | - | -
XTP pyrophosphohydrolase | H2O + XTP → 2 H+ + PPi + XMP | cytosol | 3.6.1.9, 3.6.1.19 | NZ_DS362240.1_132737_133306 or NZ_DS362248.1_102322_101891 | -
Deamino-NAD+ nucleotidohydrolase | H2O + Deamido-NAD → 2 H+ + AMP + Nicotinate ribonucleotide | cytosol | 3.6.1.9, 3.6.1.19 | NZ_DS362240.1_132737_133306 or NZ_DS362248.1_102322_101891 | -
Dephospho-CoA nucleotidohydrolase | H2O + Dephospho-CoA → 2 H+ + AMP + Phosphopantetheine | cytosol | 3.6.1.9, 3.6.1.19 | NZ_DS362240.1_132737_133306 or NZ_DS362248.1_102322_101891 | -
ATP:dIDP phosphotransferase | ATP + dIDP ⇌ ADP + dITP | cytosol | 2.7.4.6 | - | -
2'-Deoxyinosine-5'-triphosphate pyrophosphohydrolase | H2O + dITP → 2 H+ + PPi + dIMP | cytosol | 3.6.1.9, 3.6.1.19 | NZ_DS362240.1_132737_133306 or NZ_DS362248.1_102322_101891 | -
Dinucleotide nucleotidohydrolase | H2O + Dinucleotide → 2 Mononucleotide | cytosol | 3.6.1.9, 3.6.1.19 | NZ_DS362240.1_132737_133306 or NZ_DS362248.1_102322_101891 | -
inosine triphosphate pyrophosphatase | H2O + 6-Thioinosine-5'-triphosphate → H+ + PPi + 6-Thioinosine 5'-monophosphate | cytosol | 3.6.1.9, 3.6.1.19 | NZ_DS362240.1_132737_133306 or NZ_DS362248.1_102322_101891 | -
ATP:dADP phosphotransferase | ATP + dADP ⇌ ADP + dATP | cytosol | 2.7.4.6 | - | -
2'-Deoxyguanosine 5'-triphosphate diphosphohydrolase | H2O + dGTP → 2 H+ + PPi + dGMP | cytosol | 3.6.1.9, 3.6.1.19 | NZ_DS362240.1_132737_133306 or NZ_DS362248.1_102322_101891 | -
ATP:dGDP phosphotransferase | ATP + dGDP ⇌ ADP + dGTP | cytosol | 2.7.4.6 | - | -
dUTP nucleotidohydrolase | H2O + dUTP → 2 H+ + PPi + dUMP | cytosol | 3.6.1.9, 3.6.1.19 | NZ_DS362240.1_132737_133306 or NZ_DS362248.1_102322_101891 | -
ATP:dCDP phosphotransferase | ATP + dCDP ⇌ ADP + dCTP | cytosol | 2.7.4.6 | - | -
ATP:dUDP phosphotransferase | ATP + dUDP ⇌ ADP + dUTP | cytosol | 2.7.4.6 | - | -
2'-Deoxyadenosine 5'-diphosphate:oxidized-thioredoxin 2'-oxidoreductase | ADP + trdrd → H2O + dADP + trdox | cytosol | 1.17.4.1 | NZ_DS362242.1_189446_191329 | -
2'-Deoxyribonucleoside diphosphate:oxidized-thioredoxin 2'-oxidoreductase | H2O + trdox + 2'-Deoxyribonucleoside diphosphate ⇌ trdrd + Ribonucleoside diphosphate | cytosol | 1.17.4.1 | NZ_DS362242.1_189446_191329 | -
2'-Deoxyguanosine 5'-diphosphate:oxidized-thioredoxin 2'-oxidoreductase | GDP + trdrd → H2O + dGDP + trdox | cytosol | 1.17.4.1 | NZ_DS362242.1_189446_191329 | -
2'-Deoxyuridine 5'-diphosphate:oxidized-thioredoxin 2'-oxidoreductase | UDP + trdrd → H2O + dUDP + trdox | cytosol | 1.17.4.1 | NZ_DS362242.1_189446_191329 | -
2'-Deoxycytidine diphosphate:oxidized-thioredoxin 2'-oxidoreductase | CDP + trdrd → H2O + dCDP + trdox | cytosol | 1.17.4.1 | NZ_DS362242.1_189446_191329 | -